Glycolysis/gluconeogenesis in Helicobacter pylori HP250AFiii
Subsystem of AGORA2 Helicobacter pylori HP250AFiii, a genome-scale metabolic model of Helicobacter pylori HP250AFiii, version 2.01. It holds 22 reactions and 21 genes.
Reactions are grouped by the subsystem they have in other AGORA2 strains.

reaction | equation | compartment | EC | gene rule | PMID
ALCD2x: alcohol dehydrogenase (ethanol) | Ethanol + Nicotinamide adenine dinucleotide <-> Acetaldehyde + proton + Nicotinamide adenine dinucleotide - reduced | cytoplasm | 1.1.1.1, 1.1.1.71 | WP_025448456.1 or HMPREF1439_RS08730 or HMPREF1439_RS08375 or WP_025448456.1 or HMPREF1439_RS08730 or HMPREF1439_RS08375 | -
ALDD2x: Aldehyde Dehydrogenase (Acetaldehyde, NAD) | Acetaldehyde + Water + Nicotinamide adenine dinucleotide -> Acetate + 2 proton + Nicotinamide adenine dinucleotide - reduced | cytoplasm | 1.2.1.3, 1.2.1.5 | WP_001950236.1 | -
ENO: Enolase | D-Glycerate 2-phosphate <-> Water + Phosphoenolpyruvate | cytoplasm | 4.2.1.11 | 1159067.3.969_3.peg | -
FBA: Fructose-Bisphosphate Aldolase | D-Fructose 1,6-bisphosphate <-> Dihydroxyacetone phosphate + Glyceraldehyde 3-phosphate | cytoplasm | 4.1.2.13 | 1159067.3.991_5.peg | -
TPI: Triose-Phosphate Isomerase | Dihydroxyacetone phosphate <-> Glyceraldehyde 3-phosphate | cytoplasm | 5.3.1.1 | 1159067.3.1008_45.peg | -
GAPD: Glyceraldehyde-3-Phosphate Dehydrogenase | Glyceraldehyde 3-phosphate + Nicotinamide adenine dinucleotide + hydrogenphosphate <-> 3-Phospho-D-glyceroyl phosphate + proton + Nicotinamide adenine dinucleotide - reduced | cytoplasm | 1.2.1.12, 1.2.1.59 | 1159067.3.1549_11.peg or 1159067.3.525_11.peg | -
DPGM: Diphosphoglyceromutase | 3-Phospho-D-glyceroyl phosphate <-> 2,3-bisphosphonato-D-glycerate(5-) + proton | cytoplasm | 5.4.2.4 | HMPREF1439_RS03150 | -
PGK: Phosphoglycerate Kinase | 3-Phospho-D-glycerate + ATP <-> 3-Phospho-D-glyceroyl phosphate + ADP | cytoplasm | 2.7.2.3 | 1159067.3.526_30.peg | -
FBP: Fructose-Bisphosphatase | D-Fructose 1,6-bisphosphate + Water -> D-Fructose 6-phosphate + hydrogenphosphate | cytoplasm | 3.1.3.11 | 1159067.3.504_8.peg | -
G6PI3: beta-D-Glucose 6-phosphate ketol-isomerase | beta-D-glucose 6-phosphate <-> D-Fructose 6-phosphate | cytoplasm | 5.3.1.9 | HMPREF1439_RS07065 or WP_001949664.1 | -
PGI: Glucose-6-Phosphate Isomerase | D-Glucose 6-phosphate <-> D-Fructose 6-phosphate | cytoplasm | 5.3.1.9 | 1159067.3.306_27.peg | -
HEX1: Hexokinase (D-Glucose:ATP) | ATP + D-glucose -> ADP + D-Glucose 6-phosphate + proton | cytoplasm | 2.7.1.1, 2.7.1.2 | HMPREF1439_RS08725 or WP_001126913.1 | -
G6PI: alpha-D-Glucose 6-phosphate ketol-isomerase | D-Glucose 6-phosphate <-> beta-D-glucose 6-phosphate | cytoplasm | 5.3.1.9 | WP_001949664.1 or HMPREF1439_RS07065 | -
PGMT: Phosphoglucomutase | D-Glucose 1-phosphate <-> D-Glucose 6-phosphate | cytoplasm | 5.4.2.2, 5.4.2.5, 5.4.2.8 | HMPREF1439_RS03150 | -
HEXb: ATPD-glucose 6-phosphotransferase | ATP + beta D-glucose -> ADP + beta-D-glucose 6-phosphate + proton | cytoplasm | 2.7.1.1 | WP_001126913.1 or HMPREF1439_RS08725 | -
PFK_2: Phosphofructokinase | ATP + D-Tagatose 6-phosphate -> ADP + proton + D-Tagatose 1,6-biphosphate | cytoplasm | 2.7.1.11 | WP_001950155.1 | -
PGM: Phosphoglycerate Mutase | D-Glycerate 2-phosphate <-> 3-Phospho-D-glycerate | cytoplasm | 5.4.2.1, 5.4.2.11, 5.4.2.12 | 1159067.3.32_34.peg | -
PPS: phosphoenolpyruvate synthase | ATP + Water + Pyruvate -> AMP + 2 proton + Phosphoenolpyruvate + hydrogenphosphate | cytoplasm | 2.7.9.2 | WP_001949717.1 or HMPREF1439_RS03190 | -
r0392: D-Glyceraldehyde:NAD+ Oxidoreductase Ec:1.2.1.3 | D-Glyceraldehyde + Water + Nicotinamide adenine dinucleotide <-> D-glycerate + 2 proton + Nicotinamide adenine dinucleotide - reduced | cytoplasm | 1.2.1.3 | WP_001950236.1 | -
PDHa: pyruvate dehydrogenase (lipoamide) | proton + lipoamide + Pyruvate -> S-Acetyldihydrolipoamide + Carbon dioxide | cytoplasm | 1.2.4.1 | - | -
PDHbr: pyruvate dehydrogenase (dihydrolipoamide) reversible | S-Acetyldihydrolipoamide + Coenzyme A <-> Acetyl-CoA + dihydrolipoamide | cytoplasm | 2.3.1.12 | - | -
PDHc: pyruvate dehydrogenase (dihydrolipoamide dehydrogenase) | dihydrolipoamide + Nicotinamide adenine dinucleotide -> proton + lipoamide + Nicotinamide adenine dinucleotide - reduced | cytoplasm | 1.8.1.4 | - | -